AGORA2 Bacillus cereus VD156: Cholesterol metabolism
Organism: Bacillus cereus VD156
5 reactions and 11 genes.

1. Dimethylallyltranstransferase, EC 2.5.1.1
   Dimethylallyl diphosphate + Isopentenyl diphosphate → Geranyl diphosphate + Diphosphate  (cytosol)
   Genes: unknown genes and IK7_RS07295 and unknown gene

2. Geranyltranstransferase, EC 2.5.1.10
   Geranyl diphosphate + Isopentenyl diphosphate → Farnesyl diphosphate + Diphosphate  (cytosol)
   Genes: (unknown gene and IK7_RS07295 and unknown genes or IK7_RS07295

3. Farnesyltranstransferase, EC 2.5.1.29
   Farnesyl diphosphate + Isopentenyl diphosphate → 2-trans,6-trans,10-trans-geranylgeranyl diphosphate(3-) + Diphosphate  (cytosol)
   Genes: (IK7_RS20920 or WP_000776077.1) or IK7_RS20930

4. Farnesyltranstransferase (Trans, Trans, Cis-Geranylgeranyl Diphosphate-Generating), EC 2.5.1.-
   Farnesyl diphosphate + Isopentenyl diphosphate → Diphosphate + trans,trans,cis-Geranylgeranyl diphosphate  (cytosol)
   Genes: IK7_RS09395

5. Squalene epoxidase (nad[c])
   H+ + NADH + O2 + squalene → (S)-2,3-epoxysqualene + H2O + NAD+  (cytosol)
   Genes: WP_000372269.1 or WP_001075447.1 or WP_000746520.1 or WP_000095664.1 or WP_000435839.1 or WP_000094038.1